polymyxin resistance in an organism or community that the file does not name
Subsystem of ccme_p (ZOROLOLO/Chroococcidiopsis_GEM), a genome-scale metabolic model of an organism or community that the file does not name. It holds 3 reactions and 3 genes.

reaction | equation | compartment | EC | gene rule | PMID
rxn07474 | L-Glutamate + UDP-L-Ara4O <=> 2-Oxoglutarate + UDP-L-Ara4N | cytosol | 2.6.1.92, 2.6.1.87 | NZ_CP083761_1_3940 or NZ_CP083761_1_459 | -
UDP-4-deoxy-4-formamido-L-arabinose:undecaprenyl-phosphate 4-deoxy-4-formamido-L-arabinosyltransferase | H+ + Undecaprenylphosphate + UDP-L-Ara4FN <=> UDP + Undecaprenyl phosphate alpha-L-Ara4FN | cytosol | 2.4.2.53 | NZ_CP083761_1_4766 | -
Proline dehydrogenase | FAD + L-Proline => 1-Pyrroline-5-carboxylate + FADH2 | cytosol | 2.6.1.92, 2.6.1.87 | NZ_CP083761_1_3940 or NZ_CP083761_1_459 | -

Genes: NZ_CP083761_1_3940, NZ_CP083761_1_459, NZ_CP083761_1_4766